Aminobenzoate degradation in Dialister pneumosintes (metagenomic species pangenome msp_1193)
Subsystem of Gut microbiome atlas model msp_1193, a genome-scale metabolic model of Dialister pneumosintes (metagenomic species pangenome msp_1193). It holds 3 reactions.
The model file names no subsystems; reactions are grouped by the subsystem or pathway that their identifiers have in BiGG, VMH, KEGG or MetaCyc, so a group may be only a fragment of its pathway.

1. NADPH:p-benzoquinone oxidoreductase, EC 1.6.5.6, 1.6.5.2
   NADPH + H+ + Chinone -> NADP + Quinol  (cytosol)

2. Acylamide aminohydrolase, EC 3.5.1.4
   H2O + Benzamide -> NH3 + Benzoate  (cytosol)

3. Nitrile aminohydrolase, EC 3.5.5.1
   2 H2O + Cyanobenzene <-> NH3 + Benzoate  (cytosol)